Sulfur relay system - Escherichia coli clone D i2
KEGG pathway eld04122
Organism: Escherichia coli clone D i2 (Prokaryotes > Bacteria > Enterobacteria > Escherichia)
Derived from the reference map by orthology, which does not show that the pathway is active here.
Class: Genetic Information Processing > Folding, sorting and degradation

Interactions and regulation (reference wiring, genes placed by orthology)
  Key: -> activation, -| inhibition, => induced expression, =| repressed expression, --- binding, -+- dissociation, ..> indirect effect, -/- lost interaction, ... state change.
  yfhO -> sseA
  yfhO -> yhhP
  yhhP -> yheN
  yheN -> yheM; yccK
  yccK -> mnmA (binding/association)
  moaD --- moeB
  moaD -> moaE
  i02_1977 [ynjE] is linked to yfhO (relation type not given)
  yfhO -> moeB
  yheL -> yheM
  yfhO -> yajK
  yajK --- thiF
  thiS -> thiF

Genes
  yfhO (i02_2851): cysteine desulfurase [K04487; EC 2.8.1.7]
  sseA (i02_2839): 3-mercaptopyruvate sulfurtransferase [K01011; EC 2.8.1.1, 2.8.1.2]
  yhhP (i02_3933): sulfur transfer protein SirA [K04085; EC 2.8.1.-]
  yheL (i02_3789): sulfur transfer complex subunit TusB [K07237]
  yheM (i02_3790): sulfur relay protein TusC [K07236]
  yheN (i02_3791): sulfur transfer complex subunit TusD [K07235; EC 2.8.1.-]
  yccK (i02_1014): sulfur transfer protein TusE [K11179; EC 2.8.1.-]
  mnmA (i02_1355): tRNA-specific 2-thiouridylase MnmA [K00566; EC 2.8.1.13]
  moaE (i02_0833): molybdopterin synthase large subunit [K03635; EC 2.8.1.12]
  moaA (i02_0828): molybdenum cofactor biosynthesis protein A [K03639; EC 4.1.99.22]
  moaD (i02_0832): molybdopterin synthase small subunit [K03636]
  i02_1977: putative thiosulfate sulfurtransferase ynjE [K21028; EC 2.8.1.11]
  moeB (i02_0875): molybdopterin biosynthesis protein MoeB [K21029; EC 2.7.7.80]
  moaC (i02_0831): molybdenum cofactor biosynthesis protein C [K03637; EC 4.6.1.17]
  mogA (i02_0009): molybdenum cofactor biosynthesis protein [K03831; EC 2.7.7.75]
  moaB (i02_0829): molybdenum cofactor biosynthesis protein B [K03638; EC 2.7.7.75]
  yajK (i02_0515): thiamine biosynthesis protein ThiI [K03151; EC 2.8.1.4]
  thiS (i02_4538): sulfur carrier protein ThiS [K03154]
  thiF (i02_4539): thiamine biosynthesis protein ThiF [K03148; EC 2.7.7.73]
